Riboflavin metabolism in Limosilactobacillus oris DSM 4864
Subsystem of Lactobacillus oris DSM 4864 (Tjmoutinho/Lactobacillus), a genome-scale metabolic model of Limosilactobacillus oris DSM 4864. It holds 8 reactions and 5 genes.
The model file names no subsystems; reactions are grouped by the subsystem or pathway that their identifiers have in BiGG, VMH, KEGG or MetaCyc, so a group may be only a fragment of its pathway.

1. D-ribulose 5-phosphate formate-lyase (L-3,4-dihydroxybutan-2-one 4-phosphate-forming) (rxn05040_c), EC 4.1.99.12
   D-Ribulose5-phosphate → Formate + H+ + 3-4-dihydroxy-2-butanone4-phosphate  (cytosol)
   Genes: 1423779_._3_._peg_._1260 and 1423779_._3_._peg_._1260

2. 5-amino-6-(D-ribitylamino)uracil butanedionetransferase (rxn03080_c), EC 2.5.1.78
   4--1-D-Ribitylamino-5-aminouracil + 3-4-dihydroxy-2-butanone4-phosphate ⇌ 2 H2O + Phosphate + H+ + 6-7-Dimethyl-8--1-D-ribityllumazine  (cytosol)
   Genes: 1423779_._3_._peg_._1261

3. 6,7-Dimethyl-8-(1-D-ribityl)lumazine:6,7-dimethyl-8-(1-D-ribityl)lumazine 2,3-butanediyltransferase (rxn00048_c), EC 2.5.1.9
   H+ + 2 6-7-Dimethyl-8--1-D-ribityllumazine → Riboflavin + 4--1-D-Ribitylamino-5-aminouracil  (cytosol)
   Genes: 1423779_._3_._peg_._1259

4. ATP:riboflavin 5'-phosphotransferase (rxn00392_c), EC 2.7.1.26
   ATP + Riboflavin ⇌ ADP + FMN + H+  (cytosol)
   Genes: 1423779_._3_._peg_._1450 and 1423779_._3_._peg_._1450

5. ATP:FMN adenylyltransferase (rxn00122_c), EC 2.7.7.2
   ATP + FMN → PPi + FAD  (cytosol)
   Genes: 1423779_._3_._peg_._1450 and 1423779_._3_._peg_._1450

6. GTP 7,8-8,9-dihydrolase (diphosphate-forming) (rxn00300_c), EC 3.5.4.25
   3 H2O + GTP → PPi + Formate + 3 H+ + 2,5-Diamino-6-(5'-phosphoribosylamino)-4-pyrimidineone  (cytosol)
   Genes: 1423779_._3_._peg_._1260

7. 2,5-Diamino-6-hydroxy-4-(5-phosphoribosylamino)-pyrimidine 2-aminohydrolase (rxn02475_c), EC 3.5.4.26
   H2O + H+ + 2,5-Diamino-6-(5'-phosphoribosylamino)-4-pyrimidineone → NH3 + 5-Amino-6--5-phosphoribosylaminouracil  (cytosol)
   Genes: 1423779_._3_._peg_._1258 and 1423779_._3_._peg_._1258

8. 5-amino-6-(5-phosphoribitylamino)uracil:NADP+ 1'-oxidoreductase (rxn02474_c), EC 1.1.1.193
   NADP + 5-Amino-6--5-phosphoribitylaminouracil ⇌ NADPH + H+ + 5-Amino-6--5-phosphoribosylaminouracil  (cytosol)
   Genes: 1423779_._3_._peg_._1258 or 1423779_._3_._peg_._1258